Shewanella_woodyi_ATCC_51908_SEED_model (yw595/SEED): Coenzyme A Biosynthesis
Organism: Shewanella woodyi ATCC 51908
9 reactions and 8 genes.

- H2O + 3-Methyl-2-oxobutanoate + 5-10-Methylenetetrahydrofolate ⇌ Tetrahydrofolate + 2-Dehydropantoate in the cytosol. 5,10-Methylenetetrahydrofolate:3-methyl-2-oxobutanoate (EC 2.1.2.11), encoded by peg.3754.
- NADP + Pantoate ⇌ NADPH + H+ + 2-Dehydropantoate in the cytosol. (R)-Pantoate:NADP+ 2-oxidoreductase (EC 1.1.1.169), encoded by (peg.3603) or (peg.437).
- ATP + beta-Alanine + Pantoate → PPi + AMP + PAN in the cytosol. (R)-Pantoate:beta-alanine ligase (AMP-forming) (EC 6.3.2.1), encoded by peg.3755.
- ATP + PAN ⇌ ADP + 4-phosphopantothenate in the cytosol. ATP:pantothenate 4'-phosphotransferase (EC 2.7.1.33), encoded by peg.4647.
- CTP + L-Cysteine + 4-phosphopantothenate → PPi + CMP + (R)-4'-Phosphopantothenoyl-L-cysteine in the cytosol. phosphopantothenate-cysteine ligase (EC 6.3.2.5), encoded by peg.4504.
- H+ + (R)-4'-Phosphopantothenoyl-L-cysteine → CO2 + Phosphopantetheine in the cytosol. N-[(R)-4'-Phosphopantothenoyl]-L-cysteine carboxy-lyase (EC 4.1.1.36), encoded by peg.4504.
- ATP + Phosphopantetheine ⇌ PPi + Dephospho-CoA in the cytosol. ATP:pantetheine-4'-phosphate adenylyltransferase (EC 2.7.7.3), encoded by peg.75.
- ATP + Dephospho-CoA → ADP + CoA in the cytosol. ATP:dephospho-CoA 3'-phosphotransferase (EC 2.7.1.24), encoded by peg.301.
- ATP + L-Cysteine + 4-phosphopantothenate → PPi + AMP + (R)-4'-Phosphopantothenoyl-L-cysteine in the cytosol. (R)-4'-Phosphopantothenate:L-cysteine ligase (EC 6.3.2.5), encoded by peg.4504.

Genes: peg.3754, peg.301, peg.4504, peg.3755, peg.4647, peg.75, peg.3603, peg.437